682148.3 (emmamglass/Gardnerella_Pangenome): Pantothenate and CoA biosynthesis
Organism: Gardnerella vaginalis 5-1
8 reactions and 6 genes.
The model file names no subsystems; reactions are grouped by the subsystem or pathway that their identifiers have in BiGG, VMH, KEGG or MetaCyc, so a group may be only a fragment of its pathway.
Identifiers like gva:HMPREF0424_1063 are KEGG genes, often of other species, which seem to stand in for this genome's matching genes.

1. ATP:pantothenate 4'-phosphotransferase (rxn02128_c), EC 2.7.1.33, 2.7.1.34
   Pantetheine + ATP <-> Phosphopantetheine + ADP + H+  (cytosol)
   Genes: gva:HMPREF0424_1063

2. Pantetheine-Phosphate Adenylyltransferase (rxn32643_c), EC 2.7.7.3
   ATP + Phosphopantetheine -> PPi + Dephospho-CoA  (cytosol)
   Genes: gva:HMPREF0424_0332

3. Dephospho-Coa Kinase (rxn33067_c), EC 2.7.1.24
   Dephospho-CoA + ATP -> ADP + CoA + H+  (cytosol)
   Genes: gva:HMPREF0424_0605

4. ATP:pantothenate 4'-phosphotransferase (rxn12510_c), EC 2.7.1.33
   PAN + ATP <-> 4-phosphopantothenate + ADP + H+  (cytosol)
   Genes: gva:HMPREF0424_1063

5. ATP:pantothenate 4'-phosphotransferase (rxn03047_c), EC 2.7.1.33
   N-Pantothenoylcysteine + ATP <-> (R)-4'-Phosphopantothenoyl-L-cysteine + ADP + H+  (cytosol)
   Genes: gva:HMPREF0424_1063

6. (R)-Pantoate:NADP+ 2-oxidoreductase (rxn37906_c), EC 1.1.1.169
   Pantoate + NADP <-> 2-Dehydropantoate + NADPH + H+  (cytosol)
   Genes: gva:HMPREF0424_1333

7. CoA:apo-[acyl-carrier-protein] pantetheinephosphotransferase (rxn06023_c), EC 2.7.8.-, 2.7.8.7
   apo-ACP + CoA <-> Adenosine 3-5-bisphosphate + ACP  (cytosol)
   Genes: gva:HMPREF0424_1194

8. Acetolactate Synthase (rxn33164_c), EC 2.2.1.6
   2 Pyruvate + H+ -> ALCTT + CO2  (cytosol)
   Genes: gva:HMPREF0424_1043